Urea cycle in Latilactobacillus fuchuensis
Subsystem of Latilactobacillus_fuchuensis_ELA214068_testmultiplegenomes (TheMEMOLab/SalmonMicrobialGenomeAtlas_SMGA), a genome-scale metabolic model of Latilactobacillus fuchuensis. It holds 3 reactions and 2 genes.

- Acetyl-CoA + L-glutamate -> N-acetyl-L-glutamate(2-) + Coenzyme A + proton in the cytosol. N-acetylglutamate synthase (EC 2.3.1.1), encoded by Latilactobacillus_fuchuensis_ELA214068__testmultiplegenomes.RAST.CDS.1424.
- N(2)-acetyl-L-ornithine + Water <-> Acetate + Ornithine in the cytosol. Acetylornithine deacetylase, reversible, encoded by Latilactobacillus_fuchuensis_ELA214068__testmultiplegenomes.RAST.CDS.1723.
- L-Glutamate 5-semialdehyde -> 1-Pyrroline-5-carboxylate + Water + proton in the cytosol. L-Glutamate 5-Semialdehyde Dehydratase (Spontaneous), no gene assigned.